bin47.mdl (vicru93/Community-scale-metabolic-modelling-in-AD): Alternate Carbon Metabolism
Organism: an organism or community that the file does not name
5 reactions and 9 genes.
The model file names no subsystems; reactions are grouped by the subsystem or pathway that their identifiers have in BiGG, VMH, KEGG or MetaCyc, so a group may be only a fragment of its pathway.

1. ATP:D-fructose 6-phosphotransferase, EC 2.7.1.1, 2.7.1.4
   ATP + D-Fructose => ADP + H+ + D-fructose-6-phosphate  (cytosol)
   Genes: bin47.fa_assembly.RAST.CDS.26_mRNA and bin47.fa_assembly.RAST.CDS.26

2. D-mannose-6-phosphate aldose-ketose-isomerase, EC 5.3.1.8
   D-mannose-6-phosphate <=> D-fructose-6-phosphate  (cytosol)
   Genes: bin47.fa_assembly.RAST.CDS.1163_mRNA and bin47.fa_assembly.RAST.CDS.1163 and bin47.fa_assembly.RAST.CDS.795

3. Maltodextrin phosphorylase (maltohexaose)
   Phosphate + Maltohexaose <=> Glucose-1-phosphate + Maltopentaose  (cytosol)
   Genes: bin47.fa_assembly.RAST.CDS.2398 and bin47.fa_assembly.RAST.CDS.2398_mRNA

4. Maltodextrin phosphorylase (maltopentaose)
   Phosphate + Maltopentaose <=> Glucose-1-phosphate + Maltotetraose  (cytosol)
   Genes: bin47.fa_assembly.RAST.CDS.2398 and bin47.fa_assembly.RAST.CDS.2398_mRNA

5. Amylomaltase (maltohexaose), EC 2.4.1.25
   Maltose + Maltohexaose <=> D-Glucose + Maltoheptaose  (cytosol)
   Genes: bin47.fa_assembly.RAST.CDS.1311_mRNA and bin47.fa_assembly.RAST.CDS.1311

Genes: bin47.fa_assembly.RAST.CDS.2398, bin47.fa_assembly.RAST.CDS.2398_mRNA, bin47.fa_assembly.RAST.CDS.26_mRNA, bin47.fa_assembly.RAST.CDS.26, bin47.fa_assembly.RAST.CDS.1163_mRNA, bin47.fa_assembly.RAST.CDS.1163, bin47.fa_assembly.RAST.CDS.795, bin47.fa_assembly.RAST.CDS.1311_mRNA, bin47.fa_assembly.RAST.CDS.1311